One subsystem of Lactobacillus fermentum strain SNUV175 (Tjmoutinho/Lactobacillus), a genome-scale metabolic model of Limosilactobacillus fermentum: 10 reactions and 1 gene.
The model file names no subsystems; reactions are grouped by the subsystem or pathway that their identifiers have in BiGG, VMH, KEGG or MetaCyc, so a group may be only a fragment of its pathway.

- H2O + alpha-Linolenoyl-CoA <-> CoA + 2 H+ + Linolenate in the cytosol. rxn11713 (EC 3.1.2.2), encoded by 1613_._127_._peg_._1331.
- H2O + (5Z,8Z,11Z,14Z,17Z)-Icosapentaenoyl-CoA <-> CoA + 2 H+ + Eicosapentaenoic acid in the cytosol. rxn11714 (EC 3.1.2.2), encoded by 1613_._127_._peg_._1331.
- H2O + Linoleoyl-CoA <-> CoA + 2 H+ + Linoleate in the cytosol. Linoleoyl-CoA hydrolase (EC 3.1.2.-, 3.1.2.2), encoded by 1613_._127_._peg_._1331.
- H2O + Oleoyl-CoA <-> CoA + 2 H+ + Oleate in the cytosol. Oleoyl-CoA hydrolase (EC 3.1.2.-, 3.1.2.2), encoded by 1613_._127_._peg_._1331.
- H2O + Arachidonyl-CoA <-> CoA + 2 H+ + Arachidonate in the cytosol. rxn11718 (EC 3.1.2.2), encoded by 1613_._127_._peg_._1331.
- H2O + Icosanoyl-CoA <-> CoA + 2 H+ + Arachidic acid in the cytosol. Icosanoyl-CoA hydrolase (EC 3.1.2.2), encoded by 1613_._127_._peg_._1331.
- H2O + (4Z,7Z,10Z,13Z,16Z,19Z)-Docosahexaenoyl-CoA <-> CoA + 2 H+ + Docosahexaenoic acid in the cytosol. rxn11715 (EC 3.1.2.2), encoded by 1613_._127_._peg_._1331.
- H2O + strcoa <-> CoA + H+ + ocdca in the cytosol. Stearoyl-CoA hydrolase (EC 3.1.2.2), encoded by 1613_._127_._peg_._1331.
- H2O + 8,11,14-Icosatrienoyl-CoA <-> CoA + 2 H+ + 8,11,14-Icosatrienoate in the cytosol. rxn11717 (EC 3.1.2.2), encoded by 1613_._127_._peg_._1331.
- H2O + gamma-Linolenoyl-CoA <-> CoA + 2 H+ + Gamolenic acid in the cytosol. rxn11716 (EC 3.1.2.2), encoded by 1613_._127_._peg_._1331.

Subsystem: Biosynthesis of unsaturated fatty acids